ecHuman-GEM-integrated (HanhanXioyoge/ECOMAP): Reactions with no subsystem (part 69 of 100)
Organism: Homo sapiens
24260 reactions and 1890 genes.

- 809 ATP + 1618 H2O + plasminogen -> 809 ADP + 37 alanine + 42 arginine + 40 asparagine + 36 aspartate + 48 cysteine + 56 glutamate + 31 glutamine + 62 glycine + 810 H+ + 24 histidine + 22 isoleucine + 48 leucine + 49 lysine + 11 methionine + 21 phenylalanine + 809 Pi + 69 proline + 56 serine + 61 threonine + 19 tryptophan + 30 tyrosine + 48 valine in the lysosome. MAR05276_EXP_14, encoded by CTSW.
- 809 ATP + 1618 H2O + plasminogen -> 809 ADP + 37 alanine + 42 arginine + 40 asparagine + 36 aspartate + 48 cysteine + 56 glutamate + 31 glutamine + 62 glycine + 810 H+ + 24 histidine + 22 isoleucine + 48 leucine + 49 lysine + 11 methionine + 21 phenylalanine + 809 Pi + 69 proline + 56 serine + 61 threonine + 19 tryptophan + 30 tyrosine + 48 valine in the lysosome. MAR05276_EXP_15, encoded by CTSF.
- 809 ATP + 1618 H2O + plasminogen -> 809 ADP + 37 alanine + 42 arginine + 40 asparagine + 36 aspartate + 48 cysteine + 56 glutamate + 31 glutamine + 62 glycine + 810 H+ + 24 histidine + 22 isoleucine + 48 leucine + 49 lysine + 11 methionine + 21 phenylalanine + 809 Pi + 69 proline + 56 serine + 61 threonine + 19 tryptophan + 30 tyrosine + 48 valine in the lysosome. MAR05276_EXP_16, encoded by CTSE.
- 809 ATP + 1618 H2O + plasminogen -> 809 ADP + 37 alanine + 42 arginine + 40 asparagine + 36 aspartate + 48 cysteine + 56 glutamate + 31 glutamine + 62 glycine + 810 H+ + 24 histidine + 22 isoleucine + 48 leucine + 49 lysine + 11 methionine + 21 phenylalanine + 809 Pi + 69 proline + 56 serine + 61 threonine + 19 tryptophan + 30 tyrosine + 48 valine in the lysosome. MAR05276_EXP_17, encoded by CTSO.
- 809 ATP + 1618 H2O + plasminogen -> 809 ADP + 37 alanine + 42 arginine + 40 asparagine + 36 aspartate + 48 cysteine + 56 glutamate + 31 glutamine + 62 glycine + 810 H+ + 24 histidine + 22 isoleucine + 48 leucine + 49 lysine + 11 methionine + 21 phenylalanine + 809 Pi + 69 proline + 56 serine + 61 threonine + 19 tryptophan + 30 tyrosine + 48 valine in the lysosome. MAR05276_EXP_2, encoded by CTSG.
- 809 ATP + 1618 H2O + plasminogen -> 809 ADP + 37 alanine + 42 arginine + 40 asparagine + 36 aspartate + 48 cysteine + 56 glutamate + 31 glutamine + 62 glycine + 810 H+ + 24 histidine + 22 isoleucine + 48 leucine + 49 lysine + 11 methionine + 21 phenylalanine + 809 Pi + 69 proline + 56 serine + 61 threonine + 19 tryptophan + 30 tyrosine + 48 valine in the lysosome. MAR05276_EXP_3, encoded by LGMN.
- 809 ATP + 1618 H2O + plasminogen -> 809 ADP + 37 alanine + 42 arginine + 40 asparagine + 36 aspartate + 48 cysteine + 56 glutamate + 31 glutamine + 62 glycine + 810 H+ + 24 histidine + 22 isoleucine + 48 leucine + 49 lysine + 11 methionine + 21 phenylalanine + 809 Pi + 69 proline + 56 serine + 61 threonine + 19 tryptophan + 30 tyrosine + 48 valine in the lysosome. MAR05276_EXP_4, encoded by CTSZ.
- 809 ATP + 1618 H2O + plasminogen -> 809 ADP + 37 alanine + 42 arginine + 40 asparagine + 36 aspartate + 48 cysteine + 56 glutamate + 31 glutamine + 62 glycine + 810 H+ + 24 histidine + 22 isoleucine + 48 leucine + 49 lysine + 11 methionine + 21 phenylalanine + 809 Pi + 69 proline + 56 serine + 61 threonine + 19 tryptophan + 30 tyrosine + 48 valine in the lysosome. MAR05276_EXP_5, encoded by CTSH.
- 809 ATP + 1618 H2O + plasminogen -> 809 ADP + 37 alanine + 42 arginine + 40 asparagine + 36 aspartate + 48 cysteine + 56 glutamate + 31 glutamine + 62 glycine + 810 H+ + 24 histidine + 22 isoleucine + 48 leucine + 49 lysine + 11 methionine + 21 phenylalanine + 809 Pi + 69 proline + 56 serine + 61 threonine + 19 tryptophan + 30 tyrosine + 48 valine in the lysosome. MAR05276_EXP_6, encoded by CTSC.
- 809 ATP + 1618 H2O + plasminogen -> 809 ADP + 37 alanine + 42 arginine + 40 asparagine + 36 aspartate + 48 cysteine + 56 glutamate + 31 glutamine + 62 glycine + 810 H+ + 24 histidine + 22 isoleucine + 48 leucine + 49 lysine + 11 methionine + 21 phenylalanine + 809 Pi + 69 proline + 56 serine + 61 threonine + 19 tryptophan + 30 tyrosine + 48 valine in the lysosome. MAR05276_EXP_7, encoded by CTSD.
- 809 ATP + 1618 H2O + plasminogen -> 809 ADP + 37 alanine + 42 arginine + 40 asparagine + 36 aspartate + 48 cysteine + 56 glutamate + 31 glutamine + 62 glycine + 810 H+ + 24 histidine + 22 isoleucine + 48 leucine + 49 lysine + 11 methionine + 21 phenylalanine + 809 Pi + 69 proline + 56 serine + 61 threonine + 19 tryptophan + 30 tyrosine + 48 valine in the lysosome. MAR05276_EXP_8, encoded by CTSL.
- 809 ATP + 1618 H2O + plasminogen -> 809 ADP + 37 alanine + 42 arginine + 40 asparagine + 36 aspartate + 48 cysteine + 56 glutamate + 31 glutamine + 62 glycine + 810 H+ + 24 histidine + 22 isoleucine + 48 leucine + 49 lysine + 11 methionine + 21 phenylalanine + 809 Pi + 69 proline + 56 serine + 61 threonine + 19 tryptophan + 30 tyrosine + 48 valine in the lysosome. MAR05276_EXP_9, encoded by CTSV.
- 621 ATP + 1242 H2O + prothrombin -> 621 ADP + 42 alanine + 44 arginine + 25 asparagine + 35 aspartate + 26 cysteine + 51 glutamate + 26 glutamine + 49 glycine + 634 H+ + 13 histidine + 22 isoleucine + 51 leucine + 29 lysine + 9 methionine + 21 phenylalanine + 621 Pi + 33 proline + 38 serine + 36 threonine + 14 tryptophan + 21 tyrosine + 37 valine in the lysosome. MAR05278_EXP_1, encoded by CTSA.
- 621 ATP + 1242 H2O + prothrombin -> 621 ADP + 42 alanine + 44 arginine + 25 asparagine + 35 aspartate + 26 cysteine + 51 glutamate + 26 glutamine + 49 glycine + 634 H+ + 13 histidine + 22 isoleucine + 51 leucine + 29 lysine + 9 methionine + 21 phenylalanine + 621 Pi + 33 proline + 38 serine + 36 threonine + 14 tryptophan + 21 tyrosine + 37 valine in the lysosome. MAR05278_EXP_10, encoded by CTSK.
- 621 ATP + 1242 H2O + prothrombin -> 621 ADP + 42 alanine + 44 arginine + 25 asparagine + 35 aspartate + 26 cysteine + 51 glutamate + 26 glutamine + 49 glycine + 634 H+ + 13 histidine + 22 isoleucine + 51 leucine + 29 lysine + 9 methionine + 21 phenylalanine + 621 Pi + 33 proline + 38 serine + 36 threonine + 14 tryptophan + 21 tyrosine + 37 valine in the lysosome. MAR05278_EXP_11, encoded by CTSS.
- 621 ATP + 1242 H2O + prothrombin -> 621 ADP + 42 alanine + 44 arginine + 25 asparagine + 35 aspartate + 26 cysteine + 51 glutamate + 26 glutamine + 49 glycine + 634 H+ + 13 histidine + 22 isoleucine + 51 leucine + 29 lysine + 9 methionine + 21 phenylalanine + 621 Pi + 33 proline + 38 serine + 36 threonine + 14 tryptophan + 21 tyrosine + 37 valine in the lysosome. MAR05278_EXP_12, encoded by CTSB.
- 621 ATP + 1242 H2O + prothrombin -> 621 ADP + 42 alanine + 44 arginine + 25 asparagine + 35 aspartate + 26 cysteine + 51 glutamate + 26 glutamine + 49 glycine + 634 H+ + 13 histidine + 22 isoleucine + 51 leucine + 29 lysine + 9 methionine + 21 phenylalanine + 621 Pi + 33 proline + 38 serine + 36 threonine + 14 tryptophan + 21 tyrosine + 37 valine in the lysosome. MAR05278_EXP_13, encoded by TPP1.
- 621 ATP + 1242 H2O + prothrombin -> 621 ADP + 42 alanine + 44 arginine + 25 asparagine + 35 aspartate + 26 cysteine + 51 glutamate + 26 glutamine + 49 glycine + 634 H+ + 13 histidine + 22 isoleucine + 51 leucine + 29 lysine + 9 methionine + 21 phenylalanine + 621 Pi + 33 proline + 38 serine + 36 threonine + 14 tryptophan + 21 tyrosine + 37 valine in the lysosome. MAR05278_EXP_14, encoded by CTSW.
- 621 ATP + 1242 H2O + prothrombin -> 621 ADP + 42 alanine + 44 arginine + 25 asparagine + 35 aspartate + 26 cysteine + 51 glutamate + 26 glutamine + 49 glycine + 634 H+ + 13 histidine + 22 isoleucine + 51 leucine + 29 lysine + 9 methionine + 21 phenylalanine + 621 Pi + 33 proline + 38 serine + 36 threonine + 14 tryptophan + 21 tyrosine + 37 valine in the lysosome. MAR05278_EXP_15, encoded by CTSF.
- 621 ATP + 1242 H2O + prothrombin -> 621 ADP + 42 alanine + 44 arginine + 25 asparagine + 35 aspartate + 26 cysteine + 51 glutamate + 26 glutamine + 49 glycine + 634 H+ + 13 histidine + 22 isoleucine + 51 leucine + 29 lysine + 9 methionine + 21 phenylalanine + 621 Pi + 33 proline + 38 serine + 36 threonine + 14 tryptophan + 21 tyrosine + 37 valine in the lysosome. MAR05278_EXP_16, encoded by CTSE.
- 621 ATP + 1242 H2O + prothrombin -> 621 ADP + 42 alanine + 44 arginine + 25 asparagine + 35 aspartate + 26 cysteine + 51 glutamate + 26 glutamine + 49 glycine + 634 H+ + 13 histidine + 22 isoleucine + 51 leucine + 29 lysine + 9 methionine + 21 phenylalanine + 621 Pi + 33 proline + 38 serine + 36 threonine + 14 tryptophan + 21 tyrosine + 37 valine in the lysosome. MAR05278_EXP_17, encoded by CTSO.
- 621 ATP + 1242 H2O + prothrombin -> 621 ADP + 42 alanine + 44 arginine + 25 asparagine + 35 aspartate + 26 cysteine + 51 glutamate + 26 glutamine + 49 glycine + 634 H+ + 13 histidine + 22 isoleucine + 51 leucine + 29 lysine + 9 methionine + 21 phenylalanine + 621 Pi + 33 proline + 38 serine + 36 threonine + 14 tryptophan + 21 tyrosine + 37 valine in the lysosome. MAR05278_EXP_2, encoded by CTSG.
- 621 ATP + 1242 H2O + prothrombin -> 621 ADP + 42 alanine + 44 arginine + 25 asparagine + 35 aspartate + 26 cysteine + 51 glutamate + 26 glutamine + 49 glycine + 634 H+ + 13 histidine + 22 isoleucine + 51 leucine + 29 lysine + 9 methionine + 21 phenylalanine + 621 Pi + 33 proline + 38 serine + 36 threonine + 14 tryptophan + 21 tyrosine + 37 valine in the lysosome. MAR05278_EXP_3, encoded by LGMN.
- 621 ATP + 1242 H2O + prothrombin -> 621 ADP + 42 alanine + 44 arginine + 25 asparagine + 35 aspartate + 26 cysteine + 51 glutamate + 26 glutamine + 49 glycine + 634 H+ + 13 histidine + 22 isoleucine + 51 leucine + 29 lysine + 9 methionine + 21 phenylalanine + 621 Pi + 33 proline + 38 serine + 36 threonine + 14 tryptophan + 21 tyrosine + 37 valine in the lysosome. MAR05278_EXP_4, encoded by CTSZ.
- 621 ATP + 1242 H2O + prothrombin -> 621 ADP + 42 alanine + 44 arginine + 25 asparagine + 35 aspartate + 26 cysteine + 51 glutamate + 26 glutamine + 49 glycine + 634 H+ + 13 histidine + 22 isoleucine + 51 leucine + 29 lysine + 9 methionine + 21 phenylalanine + 621 Pi + 33 proline + 38 serine + 36 threonine + 14 tryptophan + 21 tyrosine + 37 valine in the lysosome. MAR05278_EXP_5, encoded by CTSH.
- 621 ATP + 1242 H2O + prothrombin -> 621 ADP + 42 alanine + 44 arginine + 25 asparagine + 35 aspartate + 26 cysteine + 51 glutamate + 26 glutamine + 49 glycine + 634 H+ + 13 histidine + 22 isoleucine + 51 leucine + 29 lysine + 9 methionine + 21 phenylalanine + 621 Pi + 33 proline + 38 serine + 36 threonine + 14 tryptophan + 21 tyrosine + 37 valine in the lysosome. MAR05278_EXP_6, encoded by CTSC.
- 621 ATP + 1242 H2O + prothrombin -> 621 ADP + 42 alanine + 44 arginine + 25 asparagine + 35 aspartate + 26 cysteine + 51 glutamate + 26 glutamine + 49 glycine + 634 H+ + 13 histidine + 22 isoleucine + 51 leucine + 29 lysine + 9 methionine + 21 phenylalanine + 621 Pi + 33 proline + 38 serine + 36 threonine + 14 tryptophan + 21 tyrosine + 37 valine in the lysosome. MAR05278_EXP_7, encoded by CTSD.
- 621 ATP + 1242 H2O + prothrombin -> 621 ADP + 42 alanine + 44 arginine + 25 asparagine + 35 aspartate + 26 cysteine + 51 glutamate + 26 glutamine + 49 glycine + 634 H+ + 13 histidine + 22 isoleucine + 51 leucine + 29 lysine + 9 methionine + 21 phenylalanine + 621 Pi + 33 proline + 38 serine + 36 threonine + 14 tryptophan + 21 tyrosine + 37 valine in the lysosome. MAR05278_EXP_8, encoded by CTSL.
- 621 ATP + 1242 H2O + prothrombin -> 621 ADP + 42 alanine + 44 arginine + 25 asparagine + 35 aspartate + 26 cysteine + 51 glutamate + 26 glutamine + 49 glycine + 634 H+ + 13 histidine + 22 isoleucine + 51 leucine + 29 lysine + 9 methionine + 21 phenylalanine + 621 Pi + 33 proline + 38 serine + 36 threonine + 14 tryptophan + 21 tyrosine + 37 valine in the lysosome. MAR05278_EXP_9, encoded by CTSV.
- MAM00186l + 697 ATP + 1394 H2O -> 697 ADP + 61 alanine + 27 arginine + 34 asparagine + 45 aspartate + 40 cysteine + 42 glutamate + 17 glutamine + 52 glycine + 699 H+ + 19 histidine + 15 isoleucine + 65 leucine + 58 lysine + 10 methionine + 28 phenylalanine + 697 Pi + 32 proline + 41 serine + 30 threonine + 8 tryptophan + 26 tyrosine + 48 valine in the lysosome. MAR05280_EXP_1, encoded by CTSA.
- MAM00186l + 697 ATP + 1394 H2O -> 697 ADP + 61 alanine + 27 arginine + 34 asparagine + 45 aspartate + 40 cysteine + 42 glutamate + 17 glutamine + 52 glycine + 699 H+ + 19 histidine + 15 isoleucine + 65 leucine + 58 lysine + 10 methionine + 28 phenylalanine + 697 Pi + 32 proline + 41 serine + 30 threonine + 8 tryptophan + 26 tyrosine + 48 valine in the lysosome. MAR05280_EXP_10, encoded by CTSK.
- MAM00186l + 697 ATP + 1394 H2O -> 697 ADP + 61 alanine + 27 arginine + 34 asparagine + 45 aspartate + 40 cysteine + 42 glutamate + 17 glutamine + 52 glycine + 699 H+ + 19 histidine + 15 isoleucine + 65 leucine + 58 lysine + 10 methionine + 28 phenylalanine + 697 Pi + 32 proline + 41 serine + 30 threonine + 8 tryptophan + 26 tyrosine + 48 valine in the lysosome. MAR05280_EXP_11, encoded by CTSS.
- MAM00186l + 697 ATP + 1394 H2O -> 697 ADP + 61 alanine + 27 arginine + 34 asparagine + 45 aspartate + 40 cysteine + 42 glutamate + 17 glutamine + 52 glycine + 699 H+ + 19 histidine + 15 isoleucine + 65 leucine + 58 lysine + 10 methionine + 28 phenylalanine + 697 Pi + 32 proline + 41 serine + 30 threonine + 8 tryptophan + 26 tyrosine + 48 valine in the lysosome. MAR05280_EXP_12, encoded by CTSB.
- MAM00186l + 697 ATP + 1394 H2O -> 697 ADP + 61 alanine + 27 arginine + 34 asparagine + 45 aspartate + 40 cysteine + 42 glutamate + 17 glutamine + 52 glycine + 699 H+ + 19 histidine + 15 isoleucine + 65 leucine + 58 lysine + 10 methionine + 28 phenylalanine + 697 Pi + 32 proline + 41 serine + 30 threonine + 8 tryptophan + 26 tyrosine + 48 valine in the lysosome. MAR05280_EXP_13, encoded by TPP1.
- MAM00186l + 697 ATP + 1394 H2O -> 697 ADP + 61 alanine + 27 arginine + 34 asparagine + 45 aspartate + 40 cysteine + 42 glutamate + 17 glutamine + 52 glycine + 699 H+ + 19 histidine + 15 isoleucine + 65 leucine + 58 lysine + 10 methionine + 28 phenylalanine + 697 Pi + 32 proline + 41 serine + 30 threonine + 8 tryptophan + 26 tyrosine + 48 valine in the lysosome. MAR05280_EXP_14, encoded by CTSW.
- MAM00186l + 697 ATP + 1394 H2O -> 697 ADP + 61 alanine + 27 arginine + 34 asparagine + 45 aspartate + 40 cysteine + 42 glutamate + 17 glutamine + 52 glycine + 699 H+ + 19 histidine + 15 isoleucine + 65 leucine + 58 lysine + 10 methionine + 28 phenylalanine + 697 Pi + 32 proline + 41 serine + 30 threonine + 8 tryptophan + 26 tyrosine + 48 valine in the lysosome. MAR05280_EXP_15, encoded by CTSF.
- MAM00186l + 697 ATP + 1394 H2O -> 697 ADP + 61 alanine + 27 arginine + 34 asparagine + 45 aspartate + 40 cysteine + 42 glutamate + 17 glutamine + 52 glycine + 699 H+ + 19 histidine + 15 isoleucine + 65 leucine + 58 lysine + 10 methionine + 28 phenylalanine + 697 Pi + 32 proline + 41 serine + 30 threonine + 8 tryptophan + 26 tyrosine + 48 valine in the lysosome. MAR05280_EXP_16, encoded by CTSE.
- MAM00186l + 697 ATP + 1394 H2O -> 697 ADP + 61 alanine + 27 arginine + 34 asparagine + 45 aspartate + 40 cysteine + 42 glutamate + 17 glutamine + 52 glycine + 699 H+ + 19 histidine + 15 isoleucine + 65 leucine + 58 lysine + 10 methionine + 28 phenylalanine + 697 Pi + 32 proline + 41 serine + 30 threonine + 8 tryptophan + 26 tyrosine + 48 valine in the lysosome. MAR05280_EXP_17, encoded by CTSO.
- MAM00186l + 697 ATP + 1394 H2O -> 697 ADP + 61 alanine + 27 arginine + 34 asparagine + 45 aspartate + 40 cysteine + 42 glutamate + 17 glutamine + 52 glycine + 699 H+ + 19 histidine + 15 isoleucine + 65 leucine + 58 lysine + 10 methionine + 28 phenylalanine + 697 Pi + 32 proline + 41 serine + 30 threonine + 8 tryptophan + 26 tyrosine + 48 valine in the lysosome. MAR05280_EXP_2, encoded by CTSG.
- MAM00186l + 697 ATP + 1394 H2O -> 697 ADP + 61 alanine + 27 arginine + 34 asparagine + 45 aspartate + 40 cysteine + 42 glutamate + 17 glutamine + 52 glycine + 699 H+ + 19 histidine + 15 isoleucine + 65 leucine + 58 lysine + 10 methionine + 28 phenylalanine + 697 Pi + 32 proline + 41 serine + 30 threonine + 8 tryptophan + 26 tyrosine + 48 valine in the lysosome. MAR05280_EXP_3, encoded by LGMN.
- MAM00186l + 697 ATP + 1394 H2O -> 697 ADP + 61 alanine + 27 arginine + 34 asparagine + 45 aspartate + 40 cysteine + 42 glutamate + 17 glutamine + 52 glycine + 699 H+ + 19 histidine + 15 isoleucine + 65 leucine + 58 lysine + 10 methionine + 28 phenylalanine + 697 Pi + 32 proline + 41 serine + 30 threonine + 8 tryptophan + 26 tyrosine + 48 valine in the lysosome. MAR05280_EXP_4, encoded by CTSZ.
- MAM00186l + 697 ATP + 1394 H2O -> 697 ADP + 61 alanine + 27 arginine + 34 asparagine + 45 aspartate + 40 cysteine + 42 glutamate + 17 glutamine + 52 glycine + 699 H+ + 19 histidine + 15 isoleucine + 65 leucine + 58 lysine + 10 methionine + 28 phenylalanine + 697 Pi + 32 proline + 41 serine + 30 threonine + 8 tryptophan + 26 tyrosine + 48 valine in the lysosome. MAR05280_EXP_5, encoded by CTSH.
- MAM00186l + 697 ATP + 1394 H2O -> 697 ADP + 61 alanine + 27 arginine + 34 asparagine + 45 aspartate + 40 cysteine + 42 glutamate + 17 glutamine + 52 glycine + 699 H+ + 19 histidine + 15 isoleucine + 65 leucine + 58 lysine + 10 methionine + 28 phenylalanine + 697 Pi + 32 proline + 41 serine + 30 threonine + 8 tryptophan + 26 tyrosine + 48 valine in the lysosome. MAR05280_EXP_6, encoded by CTSC.
- MAM00186l + 697 ATP + 1394 H2O -> 697 ADP + 61 alanine + 27 arginine + 34 asparagine + 45 aspartate + 40 cysteine + 42 glutamate + 17 glutamine + 52 glycine + 699 H+ + 19 histidine + 15 isoleucine + 65 leucine + 58 lysine + 10 methionine + 28 phenylalanine + 697 Pi + 32 proline + 41 serine + 30 threonine + 8 tryptophan + 26 tyrosine + 48 valine in the lysosome. MAR05280_EXP_7, encoded by CTSD.
- MAM00186l + 697 ATP + 1394 H2O -> 697 ADP + 61 alanine + 27 arginine + 34 asparagine + 45 aspartate + 40 cysteine + 42 glutamate + 17 glutamine + 52 glycine + 699 H+ + 19 histidine + 15 isoleucine + 65 leucine + 58 lysine + 10 methionine + 28 phenylalanine + 697 Pi + 32 proline + 41 serine + 30 threonine + 8 tryptophan + 26 tyrosine + 48 valine in the lysosome. MAR05280_EXP_8, encoded by CTSL.
- MAM00186l + 697 ATP + 1394 H2O -> 697 ADP + 61 alanine + 27 arginine + 34 asparagine + 45 aspartate + 40 cysteine + 42 glutamate + 17 glutamine + 52 glycine + 699 H+ + 19 histidine + 15 isoleucine + 65 leucine + 58 lysine + 10 methionine + 28 phenylalanine + 697 Pi + 32 proline + 41 serine + 30 threonine + 8 tryptophan + 26 tyrosine + 48 valine in the lysosome. MAR05280_EXP_9, encoded by CTSV.
- 284 ATP + 568 H2O + STAR -> 284 ADP + 21 alanine + 20 arginine + 11 asparagine + 10 aspartate + 5 cysteine + 22 glutamate + 17 glutamine + 21 glycine + 277 H+ + 6 histidine + 10 isoleucine + 31 leucine + 19 lysine + 12 methionine + 6 phenylalanine + 284 Pi + 12 proline + 20 serine + 12 threonine + 5 tryptophan + 4 tyrosine + 21 valine in the lysosome. MAR05285_EXP_1, encoded by CTSA.
- 284 ATP + 568 H2O + STAR -> 284 ADP + 21 alanine + 20 arginine + 11 asparagine + 10 aspartate + 5 cysteine + 22 glutamate + 17 glutamine + 21 glycine + 277 H+ + 6 histidine + 10 isoleucine + 31 leucine + 19 lysine + 12 methionine + 6 phenylalanine + 284 Pi + 12 proline + 20 serine + 12 threonine + 5 tryptophan + 4 tyrosine + 21 valine in the lysosome. MAR05285_EXP_10, encoded by CTSK.
- 284 ATP + 568 H2O + STAR -> 284 ADP + 21 alanine + 20 arginine + 11 asparagine + 10 aspartate + 5 cysteine + 22 glutamate + 17 glutamine + 21 glycine + 277 H+ + 6 histidine + 10 isoleucine + 31 leucine + 19 lysine + 12 methionine + 6 phenylalanine + 284 Pi + 12 proline + 20 serine + 12 threonine + 5 tryptophan + 4 tyrosine + 21 valine in the lysosome. MAR05285_EXP_11, encoded by CTSS.
- 284 ATP + 568 H2O + STAR -> 284 ADP + 21 alanine + 20 arginine + 11 asparagine + 10 aspartate + 5 cysteine + 22 glutamate + 17 glutamine + 21 glycine + 277 H+ + 6 histidine + 10 isoleucine + 31 leucine + 19 lysine + 12 methionine + 6 phenylalanine + 284 Pi + 12 proline + 20 serine + 12 threonine + 5 tryptophan + 4 tyrosine + 21 valine in the lysosome. MAR05285_EXP_12, encoded by CTSB.
- 284 ATP + 568 H2O + STAR -> 284 ADP + 21 alanine + 20 arginine + 11 asparagine + 10 aspartate + 5 cysteine + 22 glutamate + 17 glutamine + 21 glycine + 277 H+ + 6 histidine + 10 isoleucine + 31 leucine + 19 lysine + 12 methionine + 6 phenylalanine + 284 Pi + 12 proline + 20 serine + 12 threonine + 5 tryptophan + 4 tyrosine + 21 valine in the lysosome. MAR05285_EXP_13, encoded by TPP1.
- 284 ATP + 568 H2O + STAR -> 284 ADP + 21 alanine + 20 arginine + 11 asparagine + 10 aspartate + 5 cysteine + 22 glutamate + 17 glutamine + 21 glycine + 277 H+ + 6 histidine + 10 isoleucine + 31 leucine + 19 lysine + 12 methionine + 6 phenylalanine + 284 Pi + 12 proline + 20 serine + 12 threonine + 5 tryptophan + 4 tyrosine + 21 valine in the lysosome. MAR05285_EXP_14, encoded by CTSW.
- 284 ATP + 568 H2O + STAR -> 284 ADP + 21 alanine + 20 arginine + 11 asparagine + 10 aspartate + 5 cysteine + 22 glutamate + 17 glutamine + 21 glycine + 277 H+ + 6 histidine + 10 isoleucine + 31 leucine + 19 lysine + 12 methionine + 6 phenylalanine + 284 Pi + 12 proline + 20 serine + 12 threonine + 5 tryptophan + 4 tyrosine + 21 valine in the lysosome. MAR05285_EXP_15, encoded by CTSF.
- 284 ATP + 568 H2O + STAR -> 284 ADP + 21 alanine + 20 arginine + 11 asparagine + 10 aspartate + 5 cysteine + 22 glutamate + 17 glutamine + 21 glycine + 277 H+ + 6 histidine + 10 isoleucine + 31 leucine + 19 lysine + 12 methionine + 6 phenylalanine + 284 Pi + 12 proline + 20 serine + 12 threonine + 5 tryptophan + 4 tyrosine + 21 valine in the lysosome. MAR05285_EXP_16, encoded by CTSE.
- 284 ATP + 568 H2O + STAR -> 284 ADP + 21 alanine + 20 arginine + 11 asparagine + 10 aspartate + 5 cysteine + 22 glutamate + 17 glutamine + 21 glycine + 277 H+ + 6 histidine + 10 isoleucine + 31 leucine + 19 lysine + 12 methionine + 6 phenylalanine + 284 Pi + 12 proline + 20 serine + 12 threonine + 5 tryptophan + 4 tyrosine + 21 valine in the lysosome. MAR05285_EXP_17, encoded by CTSO.
- 284 ATP + 568 H2O + STAR -> 284 ADP + 21 alanine + 20 arginine + 11 asparagine + 10 aspartate + 5 cysteine + 22 glutamate + 17 glutamine + 21 glycine + 277 H+ + 6 histidine + 10 isoleucine + 31 leucine + 19 lysine + 12 methionine + 6 phenylalanine + 284 Pi + 12 proline + 20 serine + 12 threonine + 5 tryptophan + 4 tyrosine + 21 valine in the lysosome. MAR05285_EXP_2, encoded by CTSG.
- 284 ATP + 568 H2O + STAR -> 284 ADP + 21 alanine + 20 arginine + 11 asparagine + 10 aspartate + 5 cysteine + 22 glutamate + 17 glutamine + 21 glycine + 277 H+ + 6 histidine + 10 isoleucine + 31 leucine + 19 lysine + 12 methionine + 6 phenylalanine + 284 Pi + 12 proline + 20 serine + 12 threonine + 5 tryptophan + 4 tyrosine + 21 valine in the lysosome. MAR05285_EXP_3, encoded by LGMN.
- 284 ATP + 568 H2O + STAR -> 284 ADP + 21 alanine + 20 arginine + 11 asparagine + 10 aspartate + 5 cysteine + 22 glutamate + 17 glutamine + 21 glycine + 277 H+ + 6 histidine + 10 isoleucine + 31 leucine + 19 lysine + 12 methionine + 6 phenylalanine + 284 Pi + 12 proline + 20 serine + 12 threonine + 5 tryptophan + 4 tyrosine + 21 valine in the lysosome. MAR05285_EXP_4, encoded by CTSZ.
- 284 ATP + 568 H2O + STAR -> 284 ADP + 21 alanine + 20 arginine + 11 asparagine + 10 aspartate + 5 cysteine + 22 glutamate + 17 glutamine + 21 glycine + 277 H+ + 6 histidine + 10 isoleucine + 31 leucine + 19 lysine + 12 methionine + 6 phenylalanine + 284 Pi + 12 proline + 20 serine + 12 threonine + 5 tryptophan + 4 tyrosine + 21 valine in the lysosome. MAR05285_EXP_5, encoded by CTSH.
- 284 ATP + 568 H2O + STAR -> 284 ADP + 21 alanine + 20 arginine + 11 asparagine + 10 aspartate + 5 cysteine + 22 glutamate + 17 glutamine + 21 glycine + 277 H+ + 6 histidine + 10 isoleucine + 31 leucine + 19 lysine + 12 methionine + 6 phenylalanine + 284 Pi + 12 proline + 20 serine + 12 threonine + 5 tryptophan + 4 tyrosine + 21 valine in the lysosome. MAR05285_EXP_6, encoded by CTSC.
- 284 ATP + 568 H2O + STAR -> 284 ADP + 21 alanine + 20 arginine + 11 asparagine + 10 aspartate + 5 cysteine + 22 glutamate + 17 glutamine + 21 glycine + 277 H+ + 6 histidine + 10 isoleucine + 31 leucine + 19 lysine + 12 methionine + 6 phenylalanine + 284 Pi + 12 proline + 20 serine + 12 threonine + 5 tryptophan + 4 tyrosine + 21 valine in the lysosome. MAR05285_EXP_7, encoded by CTSD.
- 284 ATP + 568 H2O + STAR -> 284 ADP + 21 alanine + 20 arginine + 11 asparagine + 10 aspartate + 5 cysteine + 22 glutamate + 17 glutamine + 21 glycine + 277 H+ + 6 histidine + 10 isoleucine + 31 leucine + 19 lysine + 12 methionine + 6 phenylalanine + 284 Pi + 12 proline + 20 serine + 12 threonine + 5 tryptophan + 4 tyrosine + 21 valine in the lysosome. MAR05285_EXP_8, encoded by CTSL.
- 284 ATP + 568 H2O + STAR -> 284 ADP + 21 alanine + 20 arginine + 11 asparagine + 10 aspartate + 5 cysteine + 22 glutamate + 17 glutamine + 21 glycine + 277 H+ + 6 histidine + 10 isoleucine + 31 leucine + 19 lysine + 12 methionine + 6 phenylalanine + 284 Pi + 12 proline + 20 serine + 12 threonine + 5 tryptophan + 4 tyrosine + 21 valine in the lysosome. MAR05285_EXP_9, encoded by CTSV.
- apocytochrome-C + 324 ATP + 648 H2O -> 324 ADP + 38 alanine + 23 arginine + 5 asparagine + 14 aspartate + 6 cysteine + 15 glutamate + 7 glutamine + 28 glycine + 316 H+ + 10 histidine + 6 isoleucine + 37 leucine + 14 lysine + 14 methionine + 10 phenylalanine + 324 Pi + 26 proline + 25 serine + 10 threonine + 3 tryptophan + 14 tyrosine + 20 valine in the lysosome. MAR05287_EXP_1, encoded by CTSA.
- apocytochrome-C + 324 ATP + 648 H2O -> 324 ADP + 38 alanine + 23 arginine + 5 asparagine + 14 aspartate + 6 cysteine + 15 glutamate + 7 glutamine + 28 glycine + 316 H+ + 10 histidine + 6 isoleucine + 37 leucine + 14 lysine + 14 methionine + 10 phenylalanine + 324 Pi + 26 proline + 25 serine + 10 threonine + 3 tryptophan + 14 tyrosine + 20 valine in the lysosome. MAR05287_EXP_10, encoded by CTSK.
- apocytochrome-C + 324 ATP + 648 H2O -> 324 ADP + 38 alanine + 23 arginine + 5 asparagine + 14 aspartate + 6 cysteine + 15 glutamate + 7 glutamine + 28 glycine + 316 H+ + 10 histidine + 6 isoleucine + 37 leucine + 14 lysine + 14 methionine + 10 phenylalanine + 324 Pi + 26 proline + 25 serine + 10 threonine + 3 tryptophan + 14 tyrosine + 20 valine in the lysosome. MAR05287_EXP_11, encoded by CTSS.
- apocytochrome-C + 324 ATP + 648 H2O -> 324 ADP + 38 alanine + 23 arginine + 5 asparagine + 14 aspartate + 6 cysteine + 15 glutamate + 7 glutamine + 28 glycine + 316 H+ + 10 histidine + 6 isoleucine + 37 leucine + 14 lysine + 14 methionine + 10 phenylalanine + 324 Pi + 26 proline + 25 serine + 10 threonine + 3 tryptophan + 14 tyrosine + 20 valine in the lysosome. MAR05287_EXP_12, encoded by CTSB.
- apocytochrome-C + 324 ATP + 648 H2O -> 324 ADP + 38 alanine + 23 arginine + 5 asparagine + 14 aspartate + 6 cysteine + 15 glutamate + 7 glutamine + 28 glycine + 316 H+ + 10 histidine + 6 isoleucine + 37 leucine + 14 lysine + 14 methionine + 10 phenylalanine + 324 Pi + 26 proline + 25 serine + 10 threonine + 3 tryptophan + 14 tyrosine + 20 valine in the lysosome. MAR05287_EXP_13, encoded by TPP1.
- apocytochrome-C + 324 ATP + 648 H2O -> 324 ADP + 38 alanine + 23 arginine + 5 asparagine + 14 aspartate + 6 cysteine + 15 glutamate + 7 glutamine + 28 glycine + 316 H+ + 10 histidine + 6 isoleucine + 37 leucine + 14 lysine + 14 methionine + 10 phenylalanine + 324 Pi + 26 proline + 25 serine + 10 threonine + 3 tryptophan + 14 tyrosine + 20 valine in the lysosome. MAR05287_EXP_14, encoded by CTSW.
- apocytochrome-C + 324 ATP + 648 H2O -> 324 ADP + 38 alanine + 23 arginine + 5 asparagine + 14 aspartate + 6 cysteine + 15 glutamate + 7 glutamine + 28 glycine + 316 H+ + 10 histidine + 6 isoleucine + 37 leucine + 14 lysine + 14 methionine + 10 phenylalanine + 324 Pi + 26 proline + 25 serine + 10 threonine + 3 tryptophan + 14 tyrosine + 20 valine in the lysosome. MAR05287_EXP_15, encoded by CTSF.
- apocytochrome-C + 324 ATP + 648 H2O -> 324 ADP + 38 alanine + 23 arginine + 5 asparagine + 14 aspartate + 6 cysteine + 15 glutamate + 7 glutamine + 28 glycine + 316 H+ + 10 histidine + 6 isoleucine + 37 leucine + 14 lysine + 14 methionine + 10 phenylalanine + 324 Pi + 26 proline + 25 serine + 10 threonine + 3 tryptophan + 14 tyrosine + 20 valine in the lysosome. MAR05287_EXP_16, encoded by CTSE.
- apocytochrome-C + 324 ATP + 648 H2O -> 324 ADP + 38 alanine + 23 arginine + 5 asparagine + 14 aspartate + 6 cysteine + 15 glutamate + 7 glutamine + 28 glycine + 316 H+ + 10 histidine + 6 isoleucine + 37 leucine + 14 lysine + 14 methionine + 10 phenylalanine + 324 Pi + 26 proline + 25 serine + 10 threonine + 3 tryptophan + 14 tyrosine + 20 valine in the lysosome. MAR05287_EXP_17, encoded by CTSO.
- apocytochrome-C + 324 ATP + 648 H2O -> 324 ADP + 38 alanine + 23 arginine + 5 asparagine + 14 aspartate + 6 cysteine + 15 glutamate + 7 glutamine + 28 glycine + 316 H+ + 10 histidine + 6 isoleucine + 37 leucine + 14 lysine + 14 methionine + 10 phenylalanine + 324 Pi + 26 proline + 25 serine + 10 threonine + 3 tryptophan + 14 tyrosine + 20 valine in the lysosome. MAR05287_EXP_2, encoded by CTSG.
- apocytochrome-C + 324 ATP + 648 H2O -> 324 ADP + 38 alanine + 23 arginine + 5 asparagine + 14 aspartate + 6 cysteine + 15 glutamate + 7 glutamine + 28 glycine + 316 H+ + 10 histidine + 6 isoleucine + 37 leucine + 14 lysine + 14 methionine + 10 phenylalanine + 324 Pi + 26 proline + 25 serine + 10 threonine + 3 tryptophan + 14 tyrosine + 20 valine in the lysosome. MAR05287_EXP_3, encoded by LGMN.
- apocytochrome-C + 324 ATP + 648 H2O -> 324 ADP + 38 alanine + 23 arginine + 5 asparagine + 14 aspartate + 6 cysteine + 15 glutamate + 7 glutamine + 28 glycine + 316 H+ + 10 histidine + 6 isoleucine + 37 leucine + 14 lysine + 14 methionine + 10 phenylalanine + 324 Pi + 26 proline + 25 serine + 10 threonine + 3 tryptophan + 14 tyrosine + 20 valine in the lysosome. MAR05287_EXP_4, encoded by CTSZ.
- apocytochrome-C + 324 ATP + 648 H2O -> 324 ADP + 38 alanine + 23 arginine + 5 asparagine + 14 aspartate + 6 cysteine + 15 glutamate + 7 glutamine + 28 glycine + 316 H+ + 10 histidine + 6 isoleucine + 37 leucine + 14 lysine + 14 methionine + 10 phenylalanine + 324 Pi + 26 proline + 25 serine + 10 threonine + 3 tryptophan + 14 tyrosine + 20 valine in the lysosome. MAR05287_EXP_5, encoded by CTSH.
- apocytochrome-C + 324 ATP + 648 H2O -> 324 ADP + 38 alanine + 23 arginine + 5 asparagine + 14 aspartate + 6 cysteine + 15 glutamate + 7 glutamine + 28 glycine + 316 H+ + 10 histidine + 6 isoleucine + 37 leucine + 14 lysine + 14 methionine + 10 phenylalanine + 324 Pi + 26 proline + 25 serine + 10 threonine + 3 tryptophan + 14 tyrosine + 20 valine in the lysosome. MAR05287_EXP_6, encoded by CTSC.
- apocytochrome-C + 324 ATP + 648 H2O -> 324 ADP + 38 alanine + 23 arginine + 5 asparagine + 14 aspartate + 6 cysteine + 15 glutamate + 7 glutamine + 28 glycine + 316 H+ + 10 histidine + 6 isoleucine + 37 leucine + 14 lysine + 14 methionine + 10 phenylalanine + 324 Pi + 26 proline + 25 serine + 10 threonine + 3 tryptophan + 14 tyrosine + 20 valine in the lysosome. MAR05287_EXP_7, encoded by CTSD.
- apocytochrome-C + 324 ATP + 648 H2O -> 324 ADP + 38 alanine + 23 arginine + 5 asparagine + 14 aspartate + 6 cysteine + 15 glutamate + 7 glutamine + 28 glycine + 316 H+ + 10 histidine + 6 isoleucine + 37 leucine + 14 lysine + 14 methionine + 10 phenylalanine + 324 Pi + 26 proline + 25 serine + 10 threonine + 3 tryptophan + 14 tyrosine + 20 valine in the lysosome. MAR05287_EXP_8, encoded by CTSL.
- apocytochrome-C + 324 ATP + 648 H2O -> 324 ADP + 38 alanine + 23 arginine + 5 asparagine + 14 aspartate + 6 cysteine + 15 glutamate + 7 glutamine + 28 glycine + 316 H+ + 10 histidine + 6 isoleucine + 37 leucine + 14 lysine + 14 methionine + 10 phenylalanine + 324 Pi + 26 proline + 25 serine + 10 threonine + 3 tryptophan + 14 tyrosine + 20 valine in the lysosome. MAR05287_EXP_9, encoded by CTSV.
- 474 ATP + 948 H2O + LPL -> 474 ADP + 34 alanine + 22 arginine + 20 asparagine + 22 aspartate + 10 cysteine + 31 glutamate + 13 glutamine + 32 glycine + 470 H+ + 16 histidine + 25 isoleucine + 38 leucine + 35 lysine + 7 methionine + 21 phenylalanine + 474 Pi + 20 proline + 43 serine + 25 threonine + 9 tryptophan + 17 tyrosine + 35 valine in the lysosome. MAR05291, no gene assigned.
- ATP [cytosol] + H2O [cytosol] + K+ [extracellular] + Na+ [cytosol] -> ADP [cytosol] + H+ [cytosol] + K+ [cytosol] + Na+ [extracellular] + Pi [cytosol]. MAR05295_EXP_1 (EC 3.6.3.9), encoded by ATP1B4 and FXYD2 and ATP1A1.
- ATP [cytosol] + H2O [cytosol] + K+ [extracellular] + Na+ [cytosol] -> ADP [cytosol] + H+ [cytosol] + K+ [cytosol] + Na+ [extracellular] + Pi [cytosol]. MAR05295_EXP_10 (EC 3.6.3.9), encoded by ATP1B3 and ATP1A4 and FXYD2.
- ATP [cytosol] + H2O [cytosol] + K+ [extracellular] + Na+ [cytosol] -> ADP [cytosol] + H+ [cytosol] + K+ [cytosol] + Na+ [extracellular] + Pi [cytosol]. MAR05295_EXP_11 (EC 3.6.3.9), encoded by FXYD2 and ATP1B1 and ATP1A1.
- ATP [cytosol] + H2O [cytosol] + K+ [extracellular] + Na+ [cytosol] -> ADP [cytosol] + H+ [cytosol] + K+ [cytosol] + Na+ [extracellular] + Pi [cytosol]. MAR05295_EXP_12 (EC 3.6.3.9), encoded by ATP1B2 and FXYD2 and ATP1A1.
- ATP [cytosol] + H2O [cytosol] + K+ [extracellular] + Na+ [cytosol] -> ADP [cytosol] + H+ [cytosol] + K+ [cytosol] + Na+ [extracellular] + Pi [cytosol]. MAR05295_EXP_13 (EC 3.6.3.9), encoded by ATP1B3 and FXYD2 and ATP1A1.
- ATP [cytosol] + H2O [cytosol] + K+ [extracellular] + Na+ [cytosol] -> ADP [cytosol] + H+ [cytosol] + K+ [cytosol] + Na+ [extracellular] + Pi [cytosol]. MAR05295_EXP_14 (EC 3.6.3.9), encoded by ATP1A2 and ATP1B4 and FXYD2.
- ATP [cytosol] + H2O [cytosol] + K+ [extracellular] + Na+ [cytosol] -> ADP [cytosol] + H+ [cytosol] + K+ [cytosol] + Na+ [extracellular] + Pi [cytosol]. MAR05295_EXP_15 (EC 3.6.3.9), encoded by ATP1A2 and FXYD2 and ATP1B1.
- ATP [cytosol] + H2O [cytosol] + K+ [extracellular] + Na+ [cytosol] -> ADP [cytosol] + H+ [cytosol] + K+ [cytosol] + Na+ [extracellular] + Pi [cytosol]. MAR05295_EXP_16 (EC 3.6.3.9), encoded by ATP1A2 and ATP1B2 and FXYD2.
- ATP [cytosol] + H2O [cytosol] + K+ [extracellular] + Na+ [cytosol] -> ADP [cytosol] + H+ [cytosol] + K+ [cytosol] + Na+ [extracellular] + Pi [cytosol]. MAR05295_EXP_2 (EC 3.6.3.9), encoded by ATP1A2 and ATP1B3 and FXYD2.
- ATP [cytosol] + H2O [cytosol] + K+ [extracellular] + Na+ [cytosol] -> ADP [cytosol] + H+ [cytosol] + K+ [cytosol] + Na+ [extracellular] + Pi [cytosol]. MAR05295_EXP_3 (EC 3.6.3.9), encoded by ATP1B4 and ATP1A3 and FXYD2.
- ATP [cytosol] + H2O [cytosol] + K+ [extracellular] + Na+ [cytosol] -> ADP [cytosol] + H+ [cytosol] + K+ [cytosol] + Na+ [extracellular] + Pi [cytosol]. MAR05295_EXP_4 (EC 3.6.3.9), encoded by ATP1A3 and FXYD2 and ATP1B1.
- ATP [cytosol] + H2O [cytosol] + K+ [extracellular] + Na+ [cytosol] -> ADP [cytosol] + H+ [cytosol] + K+ [cytosol] + Na+ [extracellular] + Pi [cytosol]. MAR05295_EXP_5 (EC 3.6.3.9), encoded by ATP1A3 and ATP1B2 and FXYD2.
- ATP [cytosol] + H2O [cytosol] + K+ [extracellular] + Na+ [cytosol] -> ADP [cytosol] + H+ [cytosol] + K+ [cytosol] + Na+ [extracellular] + Pi [cytosol]. MAR05295_EXP_6 (EC 3.6.3.9), encoded by ATP1B3 and ATP1A3 and FXYD2.
- ATP [cytosol] + H2O [cytosol] + K+ [extracellular] + Na+ [cytosol] -> ADP [cytosol] + H+ [cytosol] + K+ [cytosol] + Na+ [extracellular] + Pi [cytosol]. MAR05295_EXP_7 (EC 3.6.3.9), encoded by ATP1B4 and ATP1A4 and FXYD2.
- ATP [cytosol] + H2O [cytosol] + K+ [extracellular] + Na+ [cytosol] -> ADP [cytosol] + H+ [cytosol] + K+ [cytosol] + Na+ [extracellular] + Pi [cytosol]. MAR05295_EXP_8 (EC 3.6.3.9), encoded by ATP1A4 and FXYD2 and ATP1B1.
- ATP [cytosol] + H2O [cytosol] + K+ [extracellular] + Na+ [cytosol] -> ADP [cytosol] + H+ [cytosol] + K+ [cytosol] + Na+ [extracellular] + Pi [cytosol]. MAR05295_EXP_9 (EC 3.6.3.9), encoded by ATP1B2 and ATP1A4 and FXYD2.
- CoA + H2O + NAD+ + O2 + Hexadecanedioyl Coenzyme A -> acetyl-CoA + H+ + H2O2 + NADH + Tetradecanedioyl Coenzyme A in the peroxisome. Fatty Acid Beta Oxidation (C16Dc->C14Dc), Peroxisomal, encoded by ACAA1 and EHHADH and HSD17B4 and ACOX1.
- CoA + H2O + NAD+ + O2 + Tetradecanedioyl Coenzyme A -> acetyl-CoA + H+ + H2O2 + NADH + Dodecanedioyl Coenzyme A in the peroxisome. Fatty Acid Beta Oxidation (C14Dc->C12Dc), Peroxisomal, encoded by ACAA1 and EHHADH and HSD17B4 and ACOX1.
- ATP + CoA + Hexadecanediocacid -> AMP + PPi + Hexadecanedioyl Coenzyme A in the endoplasmic reticulum. Fatty Acid Activation (C16Dc), Endoplasmatic Reticulum, encoded by ACSL5.
- CO2 + H2O -> carbonate in the cytosol. carbonate hydro-lyase (carbon-dioxide-forming) (EC 4.2.1.1), encoded by CA12.
- CO2 + H2O -> carbonate in the cytosol. carbonate hydro-lyase (carbon-dioxide-forming) (EC 4.2.1.1), encoded by CA7.
- CO2 + H2O -> carbonate in the cytosol. carbonate hydro-lyase (carbon-dioxide-forming) (EC 4.2.1.1), encoded by CA5B.
- CO2 + H2O -> carbonate in the cytosol. carbonate hydro-lyase (carbon-dioxide-forming) (EC 4.2.1.1), encoded by CA5A.
- CO2 + H2O -> carbonate in the cytosol. carbonate hydro-lyase (carbon-dioxide-forming) (EC 4.2.1.1), encoded by CA13.
- CO2 + H2O -> carbonate in the cytosol. carbonate hydro-lyase (carbon-dioxide-forming) (EC 4.2.1.1), encoded by CA2.
- CO2 + H2O -> carbonate in the cytosol. carbonate hydro-lyase (carbon-dioxide-forming) (EC 4.2.1.1), encoded by CA9.
- CO2 + H2O -> carbonate in the cytosol. carbonate hydro-lyase (carbon-dioxide-forming) (EC 4.2.1.1), encoded by CA14.
- CO2 + H2O -> carbonate in the cytosol. carbonate hydro-lyase (carbon-dioxide-forming) (EC 4.2.1.1), encoded by CA6.
- CO2 + H2O -> carbonate in the cytosol. carbonate hydro-lyase (carbon-dioxide-forming) (EC 4.2.1.1), encoded by CA1.
- CO2 + H2O -> carbonate in the cytosol. carbonate hydro-lyase (carbon-dioxide-forming) (EC 4.2.1.1), encoded by NAE1.